photorespiration in Arabidopsis thaliana
Subsystem of Arnold2014_fum2_Cntl_Loopless_Cyclic_D0 (HAHerrmann/FluxSamplingCol0Fum2), a genome-scale metabolic model of Arabidopsis thaliana. It holds 11 reactions and 29 genes.

- O2, oxygen + Ribulose 1,5-bisphosphate → 2 H+, proton + 3-Phosphoglycerate + 2-Phosphoglycolate in the chloroplast. RuBisCO (EC 4.1.1.39), encoded by 8*(rbcL) and 8*(RBCS1B or RBCS2B or RBCS1A or RBCS3B). Closed in the default model.
- H2O, water + 2-Phosphoglycolate → Orthophosphate + Glycolate in the chloroplast. PGCA phosphorylase (EC 3.1.3.18), encoded by PGLP1 or AT5G36790 or PGLP2. Closed in the default model.
- 2 Hydrogen peroxide → O2, oxygen + 2 H2O, water in the peroxisome. Catalase (EC 1.11.1.6), encoded by 4*(CAT3 or CAT1 or CAT2). Closed in the default model.
- O2, oxygen + Glycolate → Hydrogen peroxide + Glyoxylate in the peroxisome. GCA oxidase (EC 1.1.3.15), encoded by GOX1 or GOX2 or HAOX2 or GOX3. Closed in the default model.
- Nicotinamide adenine dinucleotide + Malate → Oxaloacetate + H+, proton + Nicotinamide adenine dinucleotide - reduced in the peroxisome. Mal dehydrogenase (EC 1.1.1.37), encoded by PMDH1 or PMDH2. Closed in the default model.
- Hydroxypyruvate + H+, proton + Nicotinamide adenine dinucleotide - reduced → Nicotinamide adenine dinucleotide + Glycerate in the peroxisome. GCEA dehydrogenase (EC 1.1.1.29), encoded by HPR. Closed in the default model.
- Adenosine triphosphate + Glycerate → 3-Phosphoglycerate + H+, proton + Adenosine diphosphate in the chloroplast. GCEA kinase (EC 2.7.1.31), encoded by AT1G80380. Closed in the default model.
- Glycine + Lipoylprotein + H+, proton → CO2, carbon dioxide + Aminomethyldihydrolipoylprotein in the mitochondrion. Gly dehydrogenase (EC 1.4.4.2), encoded by 2*(GLDP1 or GLDP2). Closed in the default model.
- Aminomethyldihydrolipoylprotein + 5,6,7,8-Tetrahydrofolate → Dihydrolipolprotein + 5,10-Methylenetetrahydrofolate + Ammonia in the mitochondrion. Aminomethyltransferase (EC 2.1.2.10), encoded by AT1G11860. Closed in the default model.
- Dihydrolipolprotein + Nicotinamide adenine dinucleotide → Nicotinamide adenine dinucleotide - reduced + H+, proton + Lipoylprotein in the mitochondrion. DHL dehydrogenase (EC 1.8.1.4), encoded by 2*(mtLPD1 or mtLPD2). Closed in the default model.
- 5,10-Methylenetetrahydrofolate + Glycine + H2O, water → Serine + 5,6,7,8-Tetrahydrofolate in the mitochondrion. Gly hydroxymethyltransferase (EC 2.1.2.1), encoded by 4*(SHM1 or SHM2). Closed in the default model.

Genes: 8*, rbcL, RBCS1B, RBCS2B, RBCS1A, RBCS3B, PGLP1, AT5G36790, PGLP2, GOX1, GOX2, HAOX2, GOX3, 4*, CAT3, CAT1, CAT2, 2*, GLDP1, GLDP2, AT1G11860, mtLPD1, mtLPD2, SHM1, SHM2, HPR, PMDH1, PMDH2, AT1G80380